Sulfur metabolism in Corynebacterium diphtheriae (strain CDCE 8392)
Subsystem of Path2Models BMID000000140906, a genome-scale metabolic model of Corynebacterium diphtheriae (strain CDCE 8392). It holds 5 reactions and 8 genes.
The model assigns no subsystems; reactions are grouped by the KEGG pathway of their KEGG reaction, so a group may be only a fragment of its pathway. Arrows are two-way because the pipeline did not curate directions.

reaction | equation | compartment | EC | gene rule | PMID
O3-acetyl-L-serine:hydrogen-sulfide 2-amino-2-carboxyethyltransferase | acetate + L-cysteine zwitterion ⇌ O-acetyl-L-serine zwitterion + hydrogen sulfide | intracellular | 2.5.1.47, 2.5.1.49, 2.5.1.65, 4.2.99.8 | CDCE8392_1763 or MetaCyc_GHJP_1811_MONOMER | -
acetyl-CoA:L-serine O-acetyltransferase | CoA + O-acetyl-L-serine zwitterion ⇌ acetyl-CoA(4-) + L-serine | intracellular | 2.3.1.30 | CDCE8392_1764 or MetaCyc_GHJP_1812_MONOMER | -
3'-Phospho-5'-adenylyl sulfate 3'-phosphohydrolase | H2O + 3'-phosphoadenosine-5'-phosphosulfate ⇌ adenosine 5'-phosphosulfate + phosphate | intracellular | 3.1.3.7 | CDCE8392_0738 | -
ATP:adenylylsulfate 3'-phosphotransferase | H(+) + 3'-phosphoadenosine-5'-phosphosulfate + ADP ⇌ adenosine 5'-phosphosulfate + ATP | intracellular | 2.7.1.25 | CDCE8392_0738 | -
thiosulfate:cyanide sulfurtranserase | H(+) + hydrogen cyanide + trioxidosulfanidosulfate(1-) ⇌ H(+) + isothiocyanic acid + HSO(3)(-) | intracellular | 2.8.1.1 | MetaCyc_GHJP_614_MONOMER or MetaCyc_GHJP_1205_MONOMER or MetaCyc_GHJP_2047_MONOMER | -

Genes: CDCE8392_1763, MetaCyc_GHJP_1811_MONOMER, CDCE8392_1764, MetaCyc_GHJP_1812_MONOMER, CDCE8392_0738, MetaCyc_GHJP_614_MONOMER, MetaCyc_GHJP_1205_MONOMER, MetaCyc_GHJP_2047_MONOMER